Exchange and demand reactions in an organism or community that the file does not name
Subsystem of GCF_964063445.1_Pediococcus_parvulus_IOEB-8801_protein_gapfilled_noO2_appliedMedium (Shinzen31/content), a genome-scale metabolic model of an organism or community that the file does not name. It holds 69 reactions.

Boundary reactions, extracellular space, both ways: Ca2+; Zn2+; Putrescine; Mg; BIOT; Heme; Calomide; Riboflavin; Mn2+; fe3; Thiamin; Cl-; Ubiquinone-8; BET; K+; Cu2+; Spermidine; H2S2O3; Enterobactin; Fe-enterochlin; H+; Sucrose; LACT; O2; L-methionine R-oxide; Sorbitol; D-Mannose; Co2+; crotonobetaine; GLUM; ARSENOBETAINE; L-Methionine S-oxide; CELB; Cd2+; XAN; two linked disacharide pentapeptide murein units (uncrosslinked, middle of chain); L-Methionine; Xylose; N-Acetyl-D-glucosamine; D-Glucose; Allantoin; D-Methionine; Choline; D-Fructose; Pb; Uracil; L-Glutamine; Hg2+; Gly-Cys; Na+; Carnitine; Butyro-betaine; Salicin; Cytosine; L-Lysine; Phosphate; Maltose; Dulcose; Methanol; Choline sulfate; CO2; D-Mannitol; TRHL; H2O; Ursin; N-Acetylmuramate.
Boundary reactions, extracellular space, leaves the system: Cobinamide; Bactoprenyl diphosphate.
Boundary reactions, cytosol, leaves the system: Biomass.